One subsystem of AGORA 1.03 Streptococcus parasanguinis ATCC 903, a genome-scale metabolic model of Streptococcus parasanguinis ATCC 903: 4 reactions and 4 genes.

- ATP + L-cysteine + 1-deoxy-D-xylulose 5-phosphate + L-tyrosine → 4-Hydroxy-benzyl alcohol + 4-Methyl-5-(2-phosphoethyl)-thiazole + L-alanine + AMP + CO2 + H2O + H+ + Diphosphate in the cytosol. thiazole phosphate synthesis, encoded by g.3590.peg.1072 and unknown genes.
- ATP + Thiamin → AMP + H+ + Thiamine diphosphate in the cytosol. Thiamin Pyrophosphokinase (Ec 2.7.6.2), encoded by g.3590.peg.780.
- H2O + Thiamin → 4-Amino-5-hydroxymethyl-2-methylpyrimidine + 4-Methyl-5-(2-hydroxyethyl)-thiazole + H+ in the cytosol. thiaminase (EC 3.5.99.2), encoded by g.3590.peg.1454.
- ATP + Thiamin monophosphate → ADP + Thiamine diphosphate in the cytosol. thiamine-phosphate kinase (EC 2.7.4.16), encoded by g.3590.peg.778.

Subsystem: Thiamine metabolism